SRR9220395.asm1 (Gibbons-Lab/2021_microbiome_course_data): Membrane bioenergetics
Organism: an organism or community that the file does not name
4 reactions and 6 genes.
The model file names no subsystems; reactions are grouped by the subsystem or pathway that their identifiers have in BiGG, VMH, KEGG or MetaCyc, so a group may be only a fragment of its pathway.

reaction | equation | compartment | EC | gene rule | PMID
FMN reductase  NADPH dependent | FMN C17H19N4O9P + H+ + NADPH -> Flavin mononucleotide reduced C17H21N4O9P + NADP+ | cytosol | - | k141_57_59 | -
Menaquinol oxidase  71 protons | 2 H+ [cytosol] + Menaquinol 7 [cytosol] + 0.5 O2 [cytosol] -> H2O [cytosol] + 2 H+ [extracellular space] + Menaquinone 7 [cytosol] | several | - | k141_226_44 and k141_71_28 | -
NADH dehydrogenase  Menaquinone 7  no proton | H+ + Menaquinone 7 + NADH -> Menaquinol 7 + NAD+ | cytosol | - | k141_111_16 | -
Nitrate reductase | 2 H+ [cytosol] + Menaquinol 7 [cytosol] + Nitrate [cytosol] -> H2O [cytosol] + 2 H+ [extracellular space] + Menaquinone 7 [cytosol] + Nitrite [cytosol] | several | - | k141_109_72 or k141_182_22 | -